KBase model GCF_000521505.1: Inositol phosphate metabolism
Organism: Advenella mimigardefordensis DPN7
3 reactions and 3 genes.
The model file names no subsystems; reactions are grouped by the subsystem or pathway that their identifiers have in BiGG, VMH, KEGG or MetaCyc, so a group may be only a fragment of its pathway.

1. 1D-myo-Inositol 1-phosphate phosphohydrolase (rxn00881_c0), EC 3.1.3.25
   H2O + Inositol 1-phosphate → Phosphate + L-Inositol  (cytosol)
   Genes: MIM_RS05120 and MIM_RS06570

2. 5-Deoxy-glucuranate isomerase (rxn12146_c0), EC 5.3.1.-
   5-Deoxy glucuronic acid ⇌ DKH  (cytosol)
   Genes: MIM_RS13360

3. 1D-myo-Inositol 4-phosphate phosphohydrolase (rxn00882_c0), EC 3.1.3.25
   H2O + Inositol 4-phosphate → Phosphate + L-Inositol  (cytosol)
   Genes: MIM_RS05120 and MIM_RS06570

Genes: MIM_RS05120, MIM_RS06570, MIM_RS13360